AGORA2 Campylobacter coli 1148: Nucleotide interconversion
Organism: Campylobacter coli 1148
51 reactions and 32 genes.

- AMP + ATP <-> 2 ADP in the cytosol. Adenylate Kinase (EC 2.7.4.3), encoded by 887292.3.745_17.peg.
- AMP + triphosphate(5-) <-> ADP + Diphosphate in the cytosol. adenylate kinase (Inorganic triphosphate) (EC 2.7.4.3), encoded by CCO25_RS05015 or FOC43_RS04345.
- AMP + GTP <-> ADP + GDP in the cytosol. Adentylate Kinase (GTP) (EC 2.7.4.10, 2.7.4.4), encoded by 887292.3.745_17.peg.
- Adenosine + ATP -> ADP + AMP + H+ in the cytosol. Adenosine Kinase (EC 2.7.1.20, 2.7.1.74), encoded by WP_002804906.1 or CCO25_RS06265.
- L-aspartate + GTP + IMP -> N6-(1,2-Dicarboxyethyl)-AMP + GDP + 2 H+ + phosphate in the cytosol. Adenylosuccinate Synthase (EC 6.3.4.4), encoded by 887292.3.525.peg.
- H2O + adenosine 3,5-bismonophosphate(4-) -> AMP + phosphate in the cytosol. 3, 5-Bisphosphate Nucleotidase (EC 3.1.3.7, 3.1.3.97), encoded by CCO25_RS07265.
- ATP + CMP <-> ADP + CDP in the cytosol. Cytidylate Kinase (CMP) (EC 2.7.4.14, 2.7.4.25), no gene assigned.
- AMP + CTP <-> ADP + CDP in the cytosol. adenylate kinase (CTP), encoded by 887292.3.745_17.peg.
- ATP + CDP <-> ADP + CTP in the cytosol. Nucleoside-Diphosphate Kinase (ATP:CDP) (EC 2.7.4.6), encoded by CCO25_RS02340 or ndk.
- CTP + H2O + H+ -> Ammonium + UTP in the cytosol. dCTP deaminase (EC 3.5.4.13), encoded by CCO25_RS02190 or WP_002782005.1.
- ATP + Ammonium + UTP -> ADP + CTP + 2 H+ + phosphate in the cytosol. CTP Synthase (NH3) (EC 6.3.4.2), encoded by CCO25_RS07640 or (CCO25_RS04910 or FOC43_RS04240).
- ATP + UDP <-> ADP + UTP in the cytosol. Nucleoside-Diphosphate Kinase (ATP:UDP) (EC 2.7.4.6), encoded by 887292.3.1296_16.peg.
- AMP + UTP <-> ADP + UDP in the cytosol. Uridine triphosphate:AMP phosphotransferase (EC 2.7.4.10), encoded by 887292.3.745_17.peg.
- CDP + Reduced thioredoxin -> dCDP + H2O + Oxidized thioredoxin in the cytosol. Ribonucleoside-Diphosphate Reductase (CDP) (EC 1.17.4.1), encoded by CCO25_RS03975 or CCO25_RS07625.
- AMP + dCTP <-> ADP + dCDP in the cytosol. adenylate kinase (dCTP), encoded by 887292.3.745_17.peg.
- ATP + dCDP <-> ADP + dCTP in the cytosol. Nucleoside-Diphosphate Kinase (ATP:dCDP) (EC 2.7.4.6), encoded by CCO25_RS02340 or ndk.
- dCTP + H2O + H+ -> dUTP + Ammonium in the cytosol. dCTP deaminase (EC 3.5.4.13), encoded by WP_002782005.1 or CCO25_RS02190.
- AMP + dUTP <-> ADP + dUDP in the cytosol. adenylate kinase (dUTP), encoded by 887292.3.745_17.peg.
- ATP + dUDP <-> ADP + dUTP in the cytosol. Nucleoside-Diphosphate Kinase (ATP:dUDP) (EC 2.7.4.6), encoded by CCO25_RS02340 or ndk.
- ATP + dUMP <-> ADP + dUDP in the cytosol. ATP:dUMP Phosphotransferase (EC 3.2.1.18), encoded by (CCO25_RS08360 or gmk) or tmk.
- ATP + dGMP <-> ADP + dGDP in the cytosol. Deoxyguanylate Kinase (dGMP:ATP) (EC 2.7.4.12, 2.7.4.13, 2.7.4.8), encoded by (CCO25_RS08360 or gmk) or (gmk or CCO25_RS08360).
- AMP + dGTP <-> ADP + dGDP in the cytosol. adenylate kinase (dGTP), encoded by 887292.3.745_17.peg.
- ATP + dGDP <-> ADP + dGTP in the cytosol. Nucleoside-Diphosphate Kinase (ATP:dGDP) (EC 2.7.4.6), encoded by CCO25_RS02340 or ndk.
- ATP + Deoxyuridine -> ADP + dUMP + H+ in the cytosol. Deoxyuridine Kinase (ATP:Deoxyuridine) (EC 2.7.1.145, 2.7.1.21), encoded by WP_002808989.1 or WP_002781598.1.
- dUMP + FADH2 + 5,10-Methylenetetrahydrofolate -> dTMP + FAD + 5,6,7,8-Tetrahydrofolate in the cytosol. thymidylate synthase  (Flavin-dependent, NAD) (EC 2.1.1.148), no gene assigned.
- ATP + dTMP -> ADP + dTDP in the cytosol. DTMP Kinase (EC 2.7.4.12, 2.7.4.13, 2.7.4.9), encoded by CCO25_RS01120 or tmk.
- AMP + dTTP <-> ADP + dTDP in the cytosol. adenylate kinase (dTTP), encoded by 887292.3.745_17.peg.
- ATP + dTDP <-> ADP + dTTP in the cytosol. Nucleoside-Diphosphate Kinase (ATP:dTDP) (EC 2.7.4.6), encoded by CCO25_RS02340 or ndk.
- Deoxyuridine + phosphate <-> 2-Deoxy-D-ribose 1-phosphate + uracil in the cytosol. Deoxyuridine Phosphorylase (EC 2.4.2.1, 2.4.2.2, 2.4.2.3, 2.4.2.4), encoded by FOC43_RS07225.
- H2O + IMP + NAD+ -> H+ + NADH + Xanthosine 5-phosphate in the cytosol. IMP Dehydrogenase (EC 1.1.1.205), encoded by 887292.3.1187_19.peg.
- ATP + L-glutamine + H2O + Xanthosine 5-phosphate -> AMP + L-glutamate + GMP + 2 H+ + Diphosphate in the cytosol. GMP Synthase (EC 6.3.5.2), encoded by 887292.3.874_17.peg.
- ATP + GMP <-> ADP + GDP in the cytosol. Guanylate Kinase (GMP:ATP) (EC 2.7.4.8), encoded by (CCO25_RS08360 or gmk) or (CCO25_RS08360 or gmk).
- dATP + GMP <-> dADP + GDP in the cytosol. guanylate kinase (GMPdATP) (EC 2.7.4.8), encoded by CCO25_RS08360 or gmk.
- AMP + dATP <-> ADP + dADP in the cytosol. adenylate kinase (dATP), encoded by 887292.3.745_17.peg.
- ATP + dADP <-> ADP + dATP in the cytosol. Nucleoside-Diphosphate Kinase (ATP:dADP) (EC 2.7.4.6), encoded by CCO25_RS02340 or ndk.
- ATP + dAMP(2-) <-> ADP + dADP in the cytosol. ATP:AMP Phosphotransferase Ec:2.7.4.11, encoded by FOC43_RS04345 or CCO25_RS05015.
- ATP + GDP <-> ADP + GTP in the cytosol. Nucleoside-Diphosphate Kinase (ATP:GDP) (EC 2.7.4.6), encoded by CCO25_RS02340 or ndk.
- ATP + dIDP <-> ADP + dITP(4-) in the cytosol. Nucleoside-Diphosphate Kinase (ATP:DIDP) (EC 2.7.4.6), encoded by ndk.
- ATP + IDP(3-) <-> ADP + ITP(3-) in the cytosol. Nucleoside-Diphosphate Kinase (ATP:IDP) (EC 2.7.4.6), encoded by CCO25_RS02340 or ndk.
- ATP + Nucleoside phosphate <-> ADP + Nucleoside diphosphate in the cytosol. ATP:nucleoside-phosphate phosphotransferase, encoded by CCO25_RS08360 or gmk.
- H2O + Guanosine 3,5-bis(diphosphate) -> GDP + Diphosphate in the cytosol. guanosine-3,5-bis(diphosphate) 3-diphosphatase (EC 3.1.7.2), encoded by CCO25_RS06585.
- Adenosine + phosphate <-> Adenine + alpha-D-Ribose 1-phosphate in the cytosol. Purine-Nucleoside Phosphorylase (Adenosine) (EC 2.4.2.1), encoded by FOC43_RS07225.
- phosphate + xanthosine <-> alpha-D-Ribose 1-phosphate + Xanthine in the cytosol. Purine-Nucleoside Phosphorylase (Xanthosine) (EC 2.4.2.-, 2.4.2.1), encoded by FOC43_RS07225.
- ADP + Reduced thioredoxin -> dADP + H2O + Oxidized thioredoxin in the cytosol. Ribonucleoside-Diphosphate Reductase (ADP) (EC 1.17.4.1), encoded by CCO25_RS03975 or CCO25_RS07625.
- GDP + Reduced thioredoxin -> dGDP + H2O + Oxidized thioredoxin in the cytosol. Ribonucleoside-Diphosphate Reductase (GDP) (EC 1.17.4.1), encoded by CCO25_RS03975 or CCO25_RS07625.
- Reduced thioredoxin + UDP -> dUDP + H2O + Oxidized thioredoxin in the cytosol. Ribonucleoside-Diphosphate Reductase (UDP) (EC 1.17.4.1), encoded by CCO25_RS03975 or CCO25_RS07625.
- ATP + H+ + sulfate -> 5-adenylyl sulfate(2-) + Diphosphate in the cytosol. Sulfate Adenylyltransferase (EC 2.7.7.4), encoded by 887292.3.1655_10.peg or 887292.3.1656_9.peg.
- 5-adenylyl sulfate(2-) + ATP -> ADP + H+ + Phosphoadenosine phosphosulfate in the cytosol. Adenylyl-Sulfate Kinase (EC 2.7.1.25), encoded by 887292.3.1658.peg or 887292.3.784.peg.
- ATP + Thymidine -> ADP + dTMP + H+ in the cytosol. Thymidine Kinase (ATP:Thymidine) (EC 2.7.1.145, 2.7.1.21), encoded by WP_002781598.1 or WP_002808989.1.
- ATP + UMP <-> ADP + UDP in the cytosol. UMP Kinase (EC 2.7.4.14, 2.7.4.22, 2.7.4.4), encoded by (CCO25_RS05015 or FOC43_RS04345) or (gmk or CCO25_RS08360).
- Guanosine + H2O + H+ <-> Ammonium + xanthosine in the cytosol. Guanosine Aminohydrolase (EC 3.5.4.15), encoded by CCO25_RS05320.

Genes: 887292.3.745_17.peg, CCO25_RS05015, FOC43_RS04345, WP_002804906.1, CCO25_RS06265, 887292.3.1658.peg, 887292.3.784.peg, 887292.3.525.peg, CCO25_RS07265, CCO25_RS07640, CCO25_RS04910, FOC43_RS04240, WP_002782005.1, CCO25_RS02190, CCO25_RS08360, gmk, CCO25_RS01120, tmk, WP_002808989.1, WP_002781598.1, FOC43_RS07225, 887292.3.874_17.peg, 887292.3.1187_19.peg, CCO25_RS02340, ndk, 887292.3.1296_16.peg, CCO25_RS06585, CCO25_RS03975, CCO25_RS07625, 887292.3.1655_10.peg, 887292.3.1656_9.peg, CCO25_RS05320